Rectum.out.p_ctg.gfa.seq.fa.len.linear.fa.bin.1271 (ParkinsonLab/ChickenGIT_modeling): UTP and CTP dephosphorylation II
Organism: an organism or community that the file does not name
3 reactions and 5 genes.

- H2O + ATP → Phosphate + H+ + ADP in the cytosol. ATP phosphohydrolase (protein-secreting) (EC 7.6.2.2, 3.6.3.44), encoded by sequence_1_547164_545605 or sequence_1_558448_556952 or sequence_1_560567_559140 or sequence_1_610343_608952.
- ATP + NH3 + UTP → Phosphate + 2 H+ + ADP + CTP in the cytosol. UTP:ammonia ligase(ADP-forming) (EC 6.3.4.2), encoded by sequence_1_660869_659286.
- H2O + ATP + L-Glutamine + UTP → Phosphate + 2 H+ + ADP + L-Glutamate + CTP in the cytosol. UTP:L-glutamine amido-ligase (ADP-forming) (EC 6.3.4.2), encoded by sequence_1_660869_659286.